Biosynthesis of amino acids - Peribacillus sp. RS7
KEGG pathway perr01230
Organism: Peribacillus sp. RS7 (Prokaryotes > Bacteria > Bacilli > Peribacillus)
Projected from a reference pathway through KEGG orthologs, so not all of it need apply to this organism.
Only part of this genome's gene assignments is listed here.
Class: Pathway map

Formaldehyde assimilation, ribulose monophosphate pathway (module M00345, complete in this genome)
1. D-Ribulose 5-phosphate + Formaldehyde <=> D-arabino-Hex-3-ulose 6-phosphate (R05338, EC 4.1.2.43). Catalysed by 3-hexulose-6-phosphate synthase: hxlA (ACDZ29_05605), hxlA (ACDZ29_22300), hxlA (ACDZ29_22820).
2. D-arabino-Hex-3-ulose 6-phosphate <=> D-Fructose 6-phosphate. Reaction R05339.
3. D-Fructose 6-phosphate <=> D-Fructose 1,6-bisphosphate. ATP + D-Fructose 6-phosphate <=> ADP + D-Fructose 1,6-bisphosphate (R00756, EC 2.7.1.11). Catalysed by 6-phosphofructokinase 1: pfkA (ACDZ29_02760).
4. D-Fructose 1,6-bisphosphate <=> D-Glyceraldehyde 3-phosphate. Reaction R01068.

Citrate cycle, first carbon oxidation, oxaloacetate => 2-oxoglutarate (module M00010, partly present)
1. Oxaloacetate + Acetyl-CoA => Citrate. Citrate + CoA <=> Acetyl-CoA + H2O + Oxaloacetate (R00351, EC 2.3.3.5). Catalysed by 2-methylcitrate synthase: citZ (ACDZ29_02725).
2. Citrate => Isocitrate. Reaction R01325 then R01900 or R01324.
3. Isocitrate => 2-Oxoglutarate. Isocitrate + NADP+ <=> Oxalosuccinate + NADPH + H+ (R01899, EC 1.1.1.42). Catalysed by isocitrate dehydrogenase: icd (ACDZ29_02720). Then: Oxalosuccinate <=> 2-Oxoglutarate + CO2 (R00268, EC 1.1.1.42). Catalysed by isocitrate dehydrogenase: icd. Alternatively: Isocitrate + NADP+ <=> 2-Oxoglutarate + CO2 + NADPH + H+ (R00267, EC 1.1.1.42). Catalysed by isocitrate dehydrogenase: icd.

Further reactions
* (2S,4S)-4-Hydroxy-2,3,4,5-tetrahydrodipicolinate => 2,3,4,5-Tetrahydrodipicolinate. 2,3,4,5-Tetrahydrodipicolinate + NAD+ + H2O <=> (2S,4S)-4-Hydroxy-2,3,4,5-tetrahydrodipicolinate + NADH + H+ (R04198, EC 1.17.1.8). Catalysed by 4-hydroxy-tetrahydrodipicolinate reductase: dapB (ACDZ29_27205).
* (2S,4S)-4-Hydroxy-2,3,4,5-tetrahydrodipicolinate => 2,3,4,5-Tetrahydrodipicolinate. 2,3,4,5-Tetrahydrodipicolinate + NADP+ + H2O <=> (2S,4S)-4-Hydroxy-2,3,4,5-tetrahydrodipicolinate + NADPH + H+ (R04199, EC 1.17.1.8). Catalysed by 4-hydroxy-tetrahydrodipicolinate reductase: dapB.
* 2,3,4,5-Tetrahydrodipicolinate => N-Acetyl-L-2-amino-6-oxopimelate. 2,3,4,5-Tetrahydrodipicolinate + Acetyl-CoA + H2O <=> N-Acetyl-L-2-amino-6-oxopimelate + CoA (R04364, EC 2.3.1.89). Catalysed by tetrahydrodipicolinate N-acetyltransferase: dapD (ACDZ29_17910).
* L-Cystathionine => L-Homocysteine. L-Cystathionine + H2O <=> L-Homocysteine + Ammonia + Pyruvate (R01286, EC 4.4.1.13). Catalysed by cysteine-S-conjugate beta-lyase: metC (ACDZ29_16155).
* 2-Dehydro-3-deoxy-D-arabino-heptonate 7-phosphate => 3-Dehydroquinate. 2-Dehydro-3-deoxy-D-arabino-heptonate 7-phosphate <=> 3-Dehydroquinate + Orthophosphate (R03083, EC 4.2.3.4). Catalysed by 3-dehydroquinate synthase: aroB (ACDZ29_27285).
* Glycerone phosphate <=> D-Glyceraldehyde 3-phosphate. D-Glyceraldehyde 3-phosphate <=> Glycerone phosphate (R01015, EC 5.3.1.1). Catalysed by triosephosphate isomerase (TIM): tpiA (ACDZ29_08685).
* D-Glyceraldehyde 3-phosphate <=> 3-Phospho-D-glyceroyl phosphate. D-Glyceraldehyde 3-phosphate + Orthophosphate + NAD+ <=> 3-Phospho-D-glyceroyl phosphate + NADH + H+ (R01061, EC 1.2.1.12). Catalysed by glyceraldehyde 3-phosphate dehydrogenase (phosphorylating): gap (ACDZ29_08695).
* Phosphoenolpyruvate => Pyruvate. ATP + Pyruvate <=> ADP + Phosphoenolpyruvate (R00200, EC 2.7.1.40). Catalysed by pyruvate kinase: pyk (ACDZ29_02755).
* L-Threonine => 2-Oxobutanoate. L-Threonine <=> 2-Oxobutanoate + Ammonia (R00996, EC 4.3.1.19). Catalysed by threonine dehydratase: ilvA (ACDZ29_26040).
* L-Methionine => S-Adenosyl-L-methionine. Orthophosphate + Diphosphate + S-Adenosyl-L-methionine <=> ATP + L-Methionine + H2O (R00177, EC 2.5.1.6). Catalysed by S-adenosylmethionine synthetase: metK (ACDZ29_07180).
* Phenylpyruvate => L-Phenylalanine. L-Phenylalanine + 2-Oxoglutarate <=> Phenylpyruvate + L-Glutamate (R00694, EC 2.6.1.9). Catalysed by histidinol-phosphate aminotransferase: hisC (ACDZ29_16040).
* 3-(4-Hydroxyphenyl)pyruvate => L-Tyrosine. L-Tyrosine + 2-Oxoglutarate <=> 3-(4-Hydroxyphenyl)pyruvate + L-Glutamate (R00734, EC 2.6.1.9). Catalysed by histidinol-phosphate aminotransferase: hisC.
* 3-(Imidazol-4-yl)-2-oxopropyl phosphate => L-Histidinol phosphate. L-Histidinol phosphate + 2-Oxoglutarate <=> 3-(Imidazol-4-yl)-2-oxopropyl phosphate + L-Glutamate (R03243, EC 2.6.1.9). Catalysed by histidinol-phosphate aminotransferase: hisC.
* Pyruvate => Oxaloacetate. ATP + Pyruvate + HCO3- <=> ADP + Orthophosphate + Oxaloacetate (R00344, EC 6.4.1.1). Catalysed by pyruvate carboxylase: pyc (ACDZ29_18125).
* L-Glutamate => L-Glutamine. ATP + L-Glutamate + Ammonia <=> ADP + Orthophosphate + L-Glutamine (R00253, EC 6.3.1.2). Catalysed by glutamine synthetase: glnA (ACDZ29_19360).
* L-Serine => Pyruvate. L-Serine <=> Pyruvate + Ammonia (R00220, EC 4.3.1.19). Catalysed by threonine dehydratase: ilvA.

Modules complete in this genome
* Formaldehyde assimilation, ribulose monophosphate pathway (M00345)
* Isoleucine biosynthesis, threonine => 2-oxobutanoate => isoleucine (M00570)
